Aromatic Compounds Degradation, B Ketoadipate pathway in an organism or community that the file does not name
Subsystem of SRR9205684.asm1 (Gibbons-Lab/2021_microbiome_course_data), a genome-scale metabolic model of an organism or community that the file does not name. It holds 5 reactions.
The model file names no subsystems; reactions are grouped by the subsystem or pathway that their identifiers have in BiGG, VMH, KEGG or MetaCyc, so a group may be only a fragment of its pathway.

reaction | equation | compartment | EC | gene rule | PMID
Dehydroshikimate dehydratase | 3-Dehydroshikimate => 3,4-Dihydroxybenzoate + H2O | cytosol | 4.2.1.118 | - | -
Protocatechuate 3 4 dioxygenase | 3,4-Dihydroxybenzoate + O2 => Cis,cis-Butadiene-1,2,4-tricarboxylate + 2 H+ | cytosol | 1.13.11.3 | - | -
3 carboxy cis cis muconate cycloisomerase | Cis,cis-Butadiene-1,2,4-tricarboxylate + H+ => 4-Carboxymuconolactone | cytosol | 5.5.1.2 | - | -
3-oxoadipate enol-lactone hydrolase | 5-Oxo-4,5-dihydrofuran-2-acetate + H2O => 3-Oxoadipate + H+ | cytosol | 3.1.1.24 | - | -
3-oxoadipate CoA-transferase | 3-Oxoadipate + Succinyl-CoA => 3-Oxoadipyl-CoA + Succinate | cytosol | 2.8.3.6 | - | -